Cardiolipin Biosynthesis CL(14:0/i-16:0/i-17:0/25:0) (SMP0203742)

Organism: Homo sapiens
Category: Metabolite Pathway / Metabolic

Description:
Cardiolipin (CL) is an important component of the inner mitochondrial membrane where it constitutes about 20% of the total lipid composition. It is essential for the optimal function of numerous enzymes that are involved in mitochondrial energy metabolism (Wikipedia). Cardiolipin biosynthesis occurs mainly in the mitochondria, but there also exists an alternative synthesis route for CDP-diacylglycerol that takes place in the endoplasmic reticulum. This second route may supplement this pathway. All membrane-localized enzymes are coloured dark green in the image. First, dihydroxyacetone phosphate (or glycerone phosphate) from glycolysis is used by the cytosolic enzyme glycerol-3-phosphate dehydrogenase [NAD(+)] to synthesize sn-glycerol 3-phosphate. Second, the mitochondrial outer membrane enzyme glycerol-3-phosphate acyltransferase esterifies an acyl-group to the sn-1 position of sn-glycerol 3-phosphate to form 1-acyl-sn-glycerol 3-phosphate (lysophosphatidic acid or LPA). Third, the enzyme 1-acyl-sn-glycerol-3-phosphate acyltransferase converts LPA into phosphatidic acid (PA or 1,2-diacyl-sn-glycerol 3-phosphate) by esterifying an acyl-group to the sn-2 position of the glycerol backbone. PA is then transferred to the inner mitochondrial membrane to continue cardiolipin synthesis. Fourth, magnesium-dependent phosphatidate cytidylyltransferase catalyzes the conversion of PA into CDP-diacylglycerol. Fifth, CDP-diacylglycerol--glycerol-3-phosphate 3-phosphatidyltransferase synthesizes phosphatidylglycerophosphate (PGP). Sixth, phosphatidylglycerophosphatase and protein-tyrosine phosphatase dephosphorylates PGP to form phosphatidylglycerol (PG). Last, cardiolipin synthase catalyzes the synthesis of cardiolipin by transferring a phosphatidyl group from a second CDP-diacylglycerol to PG. It requires a divalent metal cation cofactor.

References:
PMID 16678169, PMID 21173190, PMID 22409430, PMID 16460752, PMID 24549054, PMID 7772607, PMID 14702039, PMID 17974005